A KEGG organism pathway
Organism: Devosia sp. I507 (Prokaryotes > Bacteria > Alphaproteobacteria > Devosia)
The steps and any description are KEGG's general ones. This genome's genes are matched to them by orthology.

[Genes]
  C4375_07765: molecular chaperone DnaK [K04043]
  groL (C4375_03220): chaperonin GroEL [K04077; EC 5.6.1.7]
  groL (C4375_04165): chaperonin GroEL [K04077; EC 5.6.1.7]
  C4375_09090: gamma-glutamylcyclotransferase [K07232; EC 4.3.2.7]
  C4375_09130: hypothetical protein [K07232; EC 4.3.2.7]

This pathway is Integrated stress response (ISR) signaling pathway - Devosia sp. I507.
KEGG pathway dei04156
Class: Cellular Processes > Cell growth and death
